One subsystem of halo_metacycmodel_50 (Halo-GEM), a genome-scale metabolic model of an organism that the file does not name: 4 reactions and 4 genes.

1. adenosine phosphorylase, EC 2.4.2.1
   adenosine + phosphate ⇌ adenine + alpha-D-ribose-1-phosphate  (system)
   Genes: g2888

2. inosine phosphorylase, EC 2.4.2.1
   inosine + phosphate ⇌ hypoxanthine + alpha-D-ribose-1-phosphate  (system)
   Genes: g2888
   Evidence: PMID 11337031

3. hypoxanthine phosphoribosyltransferase, EC 2.4.2.8
   hypoxanthine + 5-phospho-alpha-D-ribose 1-diphosphate → IMP + diphosphate  (system)
   Genes: g3669 or g3683

4. adenosine deaminase, EC 3.5.4.4
   adenosine + H+ + H2O → ammonium + inosine  (system)
   Genes: g3710

Genes: g2888, g3669, g3683, g3710

Subsystem: adenine and adenosine salvage III